AGORA2 Acinetobacter radioresistens NIPH 2130: ROS detoxification
Organism: Acinetobacter radioresistens NIPH 2130
3 reactions and 8 genes.

1. Superoxide Dismutase (SPODM), EC 1.15.1.1
   2 proton + 2 superoxide => Hydrogen peroxide + O2  (cytosol)
   Genes: g.31202.CDS.237 or g.31202.CDS.1517

2. hydrogen peroxide reductase (thioredoxin) (THIORDXi), EC 1.11.1.7
   Hydrogen peroxide + Reduced thioredoxin => 2 Water + Oxidized thioredoxin  (cytosol)
   Genes: g.31202.CDS.2330 or g.31202.CDS.1878

3. Hydrogen-Peroxide:Hydrogen-Peroxide Oxidoreductase Ec:1.11.1.6 (r0010)
   2 Hydrogen peroxide => 2 Water + O2  (cytosol)
   Genes: (g.31202.CDS.977 or g.31202.CDS.1781 or g.31202.CDS.2505 or g.31202.CDS.1326) or (g.31202.CDS.2505 or g.31202.CDS.1326 or g.31202.CDS.977 or g.31202.CDS.1781)